One subsystem of EMBL GEMs Conexibacter woesei Iso977N, a genome-scale metabolic model of Conexibacter woesei Iso977N: 3 reactions and 4 genes.
The model file names no subsystems; reactions are grouped by the subsystem or pathway that their identifiers have in BiGG, VMH, KEGG or MetaCyc, so a group may be only a fragment of its pathway.

1. FRD5, EC 1.3.99.1
   Fumarate + Menaquinol 6 => Succinate + Menaquinone 6  (cytosol)

2. Pyruvate carboxylase, EC 6.4.1.1
   ATP + Bicarbonate + Pyruvate => ADP + H+ + Oxaloacetate + Phosphate  (cytosol)
   Genes: WP_051223229.1 or (WP_027005323.1 and WP_027005707.1)

3. Pyruvate dehydrogenase (dihydrolipoamide dehydrogenase) reversible, EC 1.8.1.4
   Nicotinamide adenine dinucleotide + Dihydrolipoamide => H+ + Nicotinamide adenine dinucleotide - reduced + Lipoamide  (cytosol)
   Genes: WP_027004779.1

Genes: WP_051223229.1, WP_027005323.1, WP_027005707.1, WP_027004779.1

Subsystem: TCA cycle